Rubrobacter xylanophilus DSM 9941 (ModelSEED/ProjectNotebooks): Pyrimidine metabolism
Organism: Rubrobacter xylanophilus DSM 9941
39 reactions and 28 genes.
The model file names no subsystems; reactions are grouped by the subsystem or pathway that their identifiers have in BiGG, VMH, KEGG or MetaCyc, so a group may be only a fragment of its pathway.

1. 5,6-Dihydrouracil amidohydrolase, EC 3.5.2.2
   Hydrouracil + H2O -> H+ + 3-Ureidopropanoate  (cytosol)
   Genes: peg_2397

2. 5-Methylcytosine aminohydrolase, EC 3.5.4.1
   H+ + 5-Methylcytosine + H2O -> Thymine + NH3  (cytosol)
   Genes: peg_206

3. ATP:nucleoside-diphosphate phosphatransferase, EC 2.7.4.6
   ATP + UDP <-> ADP + UTP  (cytosol)
   Genes: peg_1408

4. UTP:ammonia ligase(ADP-forming), EC 6.3.4.2
   ATP + UTP + NH3 <-> 2 H+ + ADP + CTP + Phosphate  (cytosol)
   Genes: peg_1332

5. Ribonucleotide reductase: CTP, EC 1.17.4.2
   trdrd + CTP -> dCTP + trdox + H2O  (cytosol)
   Genes: GAP

6. ATP:nucleoside-diphosphate phosphatransferase, EC 2.7.4.6
   ATP + dCDP <-> dCTP + ADP  (cytosol)
   Genes: peg_1408

7. TRDR, EC 1.6.4.5, 1.8.1.9
   H+ + NADPH + trdox <-> NADP + trdrd  (cytosol)
   Genes: peg_211

8. ATP:nucleoside-diphosphate phosphatransferase, EC 2.7.4.6
   CDP + ATP <-> ADP + CTP  (cytosol)
   Genes: peg_1408

9. UTP:ammonia ligase(ADP-forming), EC 6.3.4.2
   ATP + L-Glutamine + UTP + H2O -> 2 H+ + ADP + CTP + Phosphate + L-Glutamate  (cytosol)
   Genes: peg_1332

10. (S)-Dihydroorotate amidohydrolase, EC 3.5.2.3
   S-Dihydroorotate + H2O <-> H+ + N-Carbamoyl-L-aspartate  (cytosol)
   Genes: peg_1361

11. ATP:CMP phosphotransferase, EC 2.7.4.14, 2.7.4.25
   ATP + CMP <-> CDP + ADP  (cytosol)
   Genes: peg_1325

12. Cytidine-5'-monophosphate phosphohydrolase, EC 3.1.3.5, 3.1.3.91
   CMP + H2O -> H+ + Phosphate + Cytidine  (cytosol)
   Genes: peg_280

13. ITP:cytidine 5'-phosphotransferase, EC 2.7.1.48
   ITP + Cytidine <-> IDP + CMP  (cytosol)
   Genes: peg_1325

14. Cytidine:orthophosphate alpha-D-ribosyltransferase, EC 2.4.2.2
   H+ + Phosphate + Cytidine <-> Cytosine + Ribose 1-phosphate  (cytosol)
   Genes: peg_544

15. Cytosine aminohydrolase, EC 3.5.4.1
   H+ + Cytosine + H2O -> Uracil + NH3  (cytosol)
   Genes: peg_206

16. UMP:pyrophosphate phosphoribosyltransferase, EC 2.4.2.9
   Uracil + PRPP -> UMP + PPi  (cytosol)
   Genes: peg_1363

17. Uridine 5'-monophosphate phosphohydrolase, EC 3.1.3.5
   UMP + H2O -> H+ + Uridine + Phosphate  (cytosol)
   Genes: peg_280

18. Uridine:orthophosphate ribosyltransferase, EC 2.4.2.2, 2.4.2.3
   H+ + Uridine + Phosphate <-> Uracil + Ribose 1-phosphate  (cytosol)
   Genes: peg_544

19. Uracil hydro-lyase (adding D-ribose 5-phosphate), EC 3.2.-.-, 4.2.1.70
   Uracil + ribose-5-phosphate <-> Pseudouridine 5'-phosphate + H2O  (cytosol)
   Genes: peg_1301 or peg_1364 or peg_1874

20. deoxyuridine:orthophosphate 2-deoxy-D-ribosyltransferase, EC 2.4.2.1, 2.4.2.23, 2.4.2.3
   H+ + Deoxyuridine + Phosphate <-> Uracil + deoxyribose-1-phosphate  (cytosol)
   Genes: peg_543 or peg_544 or peg_832

21. ATP:nucleoside-phosphate phosphotransferase, EC 2.7.4.14, 2.7.4.22, 2.7.4.4
   ATP + UMP <-> UDP + ADP  (cytosol)
   Genes: peg_1287

22. 2'-Deoxycytidine 5'-monophosphate phosphohydrolase, EC 3.1.3.-, 3.1.3.5
   dCMP + H2O -> H+ + Deoxycytidine + Phosphate  (cytosol)
   Genes: peg_280

23. ATP:CMP phosphotransferase, EC 2.7.4.14, 2.7.4.25
   ATP + dCMP <-> ADP + dCDP  (cytosol)
   Genes: peg_1325

24. 5,6-Dihydrothymine amidohydrolase, EC 3.5.2.2
   Dihydrothymine + H2O <-> H+ + 3-Ureidoisobutyrate  (cytosol)
   Genes: peg_2397

25. Carbon-dioxide:L-glutamine amido-ligase (ADP-forming,, EC 6.3.5.5
   2 ATP + L-Glutamine + H2CO3 + H2O -> H+ + 2 ADP + Phosphate + Carbamoylphosphate + L-Glutamate  (cytosol)
   Genes: peg_1360 and peg_1359

26. Carbamoyl-phosphate:L-aspartate carbamoyltransferase, EC 2.1.3.2
   L-Aspartate + Carbamoylphosphate -> 2 H+ + N-Carbamoyl-L-aspartate + Phosphate  (cytosol)
   Genes: peg_1362 or peg_2487

27. (S)-Dihydroorotate:oxygen oxidoreductase, EC 1.3.3.1, 1.3.98.1
   S-Dihydroorotate + O2 -> H2O2 + Orotate  (cytosol)
   Genes: peg_1358

28. Orotidine-5'-phosphate:pyrophosphate phosphoribosyltransferase, EC 2.4.2.10
   Orotate + PRPP -> PPi + Orotidylic acid  (cytosol)
   Genes: peg_2013

29. Orotidine-5'-phosphate carboxy-lyase, EC 4.1.1.23
   H+ + Orotidylic acid -> UMP + CO2  (cytosol)
   Genes: peg_2011

30. ATP:nucleoside-diphosphate phosphatransferase, EC 2.7.4.6
   ATP + dUDP <-> ADP + dUTP  (cytosol)
   Genes: peg_1408

31. dUTP nucleotidohydrolase, EC 3.6.1.19, 3.6.1.23
   dUTP + H2O -> PPi + dUMP  (cytosol)
   Genes: peg_2285

32. 5,10-Methylenetetrahydrofolate:dUMP C-methyltransferase, EC 2.1.1.45
   dUMP + 5-10-Methylenetetrahydrofolate -> Dihydrofolate + dTMP  (cytosol)
   Genes: GAP

33. ATP:dTMP phosphotransferase, EC 2.7.4.12, 2.7.4.13, 2.7.4.9
   ATP + dTMP <-> ADP + dTDP  (cytosol)
   Genes: peg_2208

34. ATP:nucleoside-diphosphate phosphatransferase, EC 2.7.4.6
   ATP + dTDP <-> TTP + ADP  (cytosol)
   Genes: peg_1408

35. ATP:thymidine 5'-phosphotransferase, EC 2.7.1.21
   ATP + Thymidine <-> ADP + dTMP  (cytosol)
   Genes: peg_2468

36. Thymidylate 5'-phosphohydrolase, EC 3.1.3.35, 3.1.3.5
   H2O + dTMP -> H+ + Thymidine + Phosphate  (cytosol)
   Genes: peg_280

37. 5'-nucleotidase (dUMP), EC 3.1.3.5
   dUMP + H2O -> H+ + Deoxyuridine + Phosphate  (cytosol)
   Genes: peg_2021 or peg_280

38. ATP:deoxyuridine 5'-phosphotransferase, EC 2.7.1.21
   ATP + Deoxyuridine <-> dUMP + ADP  (cytosol)
   Genes: peg_2468

39. ATP:dTMP phosphotransferase, EC 2.7.4.4, 2.7.4.9
   ATP + dUMP <-> ADP + dUDP  (cytosol)
   Genes: peg_1287

Genes: peg_1363, peg_2011, peg_206, peg_280, peg_1325, peg_544, peg_1301, peg_1364, peg_1874, peg_2397, peg_1362, peg_2487, peg_1408, peg_1287, peg_1361, peg_211, GAP, peg_2021, peg_2208, peg_2468, peg_2285, peg_1332, peg_1360, peg_1359, peg_2013, peg_1358, peg_543, peg_832